One subsystem of bin1_SPAdes_re-assembly_contigs.fa_assembly.RAST.mdl (vicru93/Community-scale-metabolic-modelling-in-AD), a genome-scale metabolic model of an organism or community that the file does not name: 5 reactions.
The model file names no subsystems; reactions are grouped by the subsystem or pathway that their identifiers have in BiGG, VMH, KEGG or MetaCyc, so a group may be only a fragment of its pathway.

1. pyruvate reversible transport via proton symport
   Pyruvate [extracellular space] + H+ [extracellular space] <=> Pyruvate [cytosol] + H+ [cytosol]

2. acetaldehyde transport via diffusion (extracellular to periplasm)
   Acetaldehyde [cytosol] <=> Acetaldehyde [extracellular space]

3. CoA transporter
   CoA [extracellular space] => CoA [cytosol]

4. THRt2
   H+ [extracellular space] + L-Threonine [extracellular space] => H+ [cytosol] + L-Threonine [cytosol]

5. SERt2, EC 2.A.42.-.-
   L-Serine [extracellular space] + H+ [extracellular space] => L-Serine [cytosol] + H+ [cytosol]

Subsystem: Transport, Mitochondrial